Reactions with no subsystem in Helicobacter pylori 26695 (part 1 of 2)
Subsystem of Helicobacter_pylori_26695_SEED_model (dengxiao01/model_contorl), a genome-scale metabolic model of Helicobacter pylori 26695. It holds 228 reactions and 42 genes.

1. mnxr01c2
   PMF ⇌ H(+)  (extracellular region)
   Genes: none (spontaneous)

2. mnxr01c3
   PMF ⇌ H(+)  (cytoplasm)
   Genes: none (spontaneous)

3. mnxr105362c3, EC 2.3.2.2
   3-cyano-L-alanine + H(+) + L-glutamate → gamma-glutamyl-beta-aminopropiononitrile + CO2 + H2O  (cytoplasm)
   Genes: peg.1105
   MetaNetX MNXR105362

4. mnxr110012c3
   (S)-5-hydroxyisourate + H2O → (R)-allantoin + CO2  (cytoplasm)
   Genes: none (spontaneous)
   KEGG R06063; MetaNetX MNXR110012

5. mnxr123343c3, EC 3.4.13.18
   glycine + L-methionine ⇌ glycyl-L-methionine + H2O  (cytoplasm)
   Genes: peg.1287 or peg.563
   Rhea 37323, 37324; MetaNetX MNXR123343

6. mnxr123345c3, EC 3.4.13.18
   L-alanine + L-glutamine ⇌ L-alanyl-L-glutamine + H2O  (cytoplasm)
   Genes: peg.1287 or peg.563
   Rhea 37275, 37276; MetaNetX MNXR123345

7. mnxr123346c3, EC 3.4.11.1, 3.4.11.2, 3.4.13.18, 3.4.13.19
   L-alanine + glycine ⇌ L-alanylglycine + H2O  (cytoplasm)
   Genes: peg.1287 or peg.563
   Rhea 36467, 36468; MetaNetX MNXR123346

8. mnxr123347c3, EC 3.4.13.18
   L-alanine + L-histidine ⇌ L-alanyl-L-histidine + H2O  (cytoplasm)
   Genes: peg.1287 or peg.563
   Rhea 37283, 37284; MetaNetX MNXR123347

9. mnxr123348c3, EC 3.4.13.18
   L-alanine + L-leucine ⇌ L-alanyl-L-leucine + H2O  (cytoplasm)
   Genes: peg.1287 or peg.563
   Rhea 37291, 37292; MetaNetX MNXR123348

10. mnxr123351c3, EC 3.4.13.18
   glycine + L-glutamine ⇌ glycyl-L-glutamine + H2O  (cytoplasm)
   Genes: peg.1287 or peg.563
   Rhea 37315, 37316; MetaNetX MNXR123351

11. mnxr134857c3, EC 1.1.1.0
   4-methyl-3-hydroxy-hexanoyl-ACP + NADP(+) ⇌ 4-methyl-3-oxo-hexanoyl-ACP + NADPH  (cytoplasm)
   Genes: peg.1001 or peg.554
   MetaNetX MNXR134857

12. mnxr134858c3, EC 4.2.1.0
   4-methyl-3-hydroxy-hexanoyl-ACP ⇌ 4-methyl-trans-hex-2-enoyl-ACP + H2O  (cytoplasm)
   Genes: peg.1363
   MetaNetX MNXR134858

13. mnxr134930c3, EC 1.3.1.0
   NADH + 4-methyl-trans-hex-2-enoyl-ACP → 4-methyl-hexanoyl-ACP + NAD(+)  (cytoplasm)
   Genes: peg.192
   MetaNetX MNXR134930

14. mnxr134860c3, EC 2.3.1.0
   Malonyl-acyl-carrierprotein- + 4-methyl-hexanoyl-ACP → 6-methyl-3-oxo-octanoyl-ACP + CO2 + ACP  (cytoplasm)
   Genes: peg.199 and peg.551
   MetaNetX MNXR134860

15. mnxr134861c3, EC 1.1.1.0
   6-methyl-3-hydroxy-octanoyl-ACP + NADP(+) ⇌ 6-methyl-3-oxo-octanoyl-ACP + NADPH  (cytoplasm)
   Genes: peg.1001 or peg.554
   MetaNetX MNXR134861

16. mnxr134855c3, EC 2.3.1.0
   (2S)-2-methylbutanoyl-CoA + ACP ⇌ CoA + 2-methylbutyryl-ACP  (cytoplasm)
   Genes: peg.88
   MetaNetX MNXR134855

17. mnxr134856c3, EC 2.3.1.0
   Malonyl-acyl-carrierprotein- + 2-methylbutyryl-ACP → 4-methyl-3-oxo-hexanoyl-ACP + CO2 + ACP  (cytoplasm)
   Genes: peg.199 and peg.551
   MetaNetX MNXR134856

18. mnxr134880c3, EC 2.3.1.0
   3-methylbutanoyl-CoA + ACP ⇌ isovaleryl-ACP + CoA  (cytoplasm)
   Genes: peg.88
   MetaNetX MNXR134880

19. mnxr134881c3, EC 2.3.1.0
   isovaleryl-ACP + Malonyl-acyl-carrierprotein- → 5-methyl-3-oxo-hexanoyl-ACP + CO2 + ACP  (cytoplasm)
   Genes: peg.199 and peg.551
   MetaNetX MNXR134881

20. mnxr134882c3, EC 1.1.1.0
   5-methyl-3-hydroxy-hexanoyl-ACP + NADP(+) ⇌ 5-methyl-3-oxo-hexanoyl-ACP + NADPH  (cytoplasm)
   Genes: peg.1001 or peg.554
   MetaNetX MNXR134882

21. mnxr134905c3, EC 2.3.1.0
   2-methylpropanoyl-CoA + ACP ⇌ isobutyryl-ACP + CoA  (cytoplasm)
   Genes: peg.88
   MetaNetX MNXR134905

22. mnxr134906c3, EC 2.3.1.0
   isobutyryl-ACP + Malonyl-acyl-carrierprotein- → 4-methyl-3-oxo-pentanoyl-ACP + CO2 + ACP  (cytoplasm)
   Genes: peg.199 and peg.551
   MetaNetX MNXR134906

23. mnxr134907c3, EC 1.1.1.0
   4-methyl-3-hydroxy-pentanoyl-ACP + NADP(+) ⇌ 4-methyl-3-oxo-pentanoyl-ACP + NADPH  (cytoplasm)
   Genes: peg.1001 or peg.554
   MetaNetX MNXR134907

24. mnxr134948c3, EC 2.3.1.0
   fa4coa + ACP ⇌ 12-methyl-tetra-decanoyl-ACP + CoA  (cytoplasm)
   Genes: peg.88
   MetaNetX MNXR134948

25. mnxr134876c3, EC 2.3.1.0
   12-methyl-tetra-decanoyl-ACP + Malonyl-acyl-carrierprotein- → CO2 + ACP + 14-methyl-3-oxo-hexa-decanoyl-ACP  (cytoplasm)
   Genes: peg.199 and peg.551
   MetaNetX MNXR134876

26. mnxr134949c3, EC 2.3.1.0
   fa12coa + ACP ⇌ CoA + 14-methyl-hexa-decanoyl-ACP  (cytoplasm)
   Genes: peg.88
   MetaNetX MNXR134949

27. mnxr134950c3, EC 2.3.1.0
   fa3coa + ACP ⇌ 13-methyl-tetra-decanoyl-ACP + CoA  (cytoplasm)
   Genes: peg.88
   MetaNetX MNXR134950

28. mnxr134901c3, EC 2.3.1.0
   13-methyl-tetra-decanoyl-ACP + Malonyl-acyl-carrierprotein- → CO2 + ACP + 15-methyl-3-oxo-hexa-decanoyl-ACP  (cytoplasm)
   Genes: peg.199 and peg.551
   MetaNetX MNXR134901

29. mnxr134951c3, EC 2.3.1.0
   fa11coa + ACP ⇌ CoA + 15-methyl-hexa-decanoyl-ACP  (cytoplasm)
   Genes: peg.88
   MetaNetX MNXR134951

30. mnxr134952c3, EC 2.3.1.0
   fa1coa + ACP ⇌ 12-methyl-tridecanoyl-ACP + CoA  (cytoplasm)
   Genes: peg.88
   MetaNetX MNXR134952

31. mnxr134926c3, EC 2.3.1.0
   12-methyl-tridecanoyl-ACP + Malonyl-acyl-carrierprotein- → CO2 + ACP + 14-methyl-3-oxo-pentadecanoyl-ACP  (cytoplasm)
   Genes: peg.199 and peg.551
   MetaNetX MNXR134926

32. mnxr134953c3, EC 2.3.1.0
   fa6coa + ACP ⇌ CoA + 14-methyl-pentadecanoyl-ACP  (cytoplasm)
   Genes: peg.88
   MetaNetX MNXR134953

33. mnxr134954c3, EC 2.3.1.3
   octadecanoyl-CoA + ACP ⇌ CoA + Octodecanoyl-ACP  (cytoplasm)
   Genes: peg.88
   MetaNetX MNXR134954

34. mnxr151376c3
   tetradecanoyl-CoA + ACP ⇌ CoA + myristoyl-[acyl-carrier protein]  (cytoplasm)
   Genes: peg.88
   MetaNetX MNXR151376

35. mnxr151273c3, EC 2.3.1.15
   sn-glycerol 3-phosphate + myristoyl-[acyl-carrier protein] → 1-tetradecanoyl-sn-glycerol 3-phosphate + ACP  (cytoplasm)
   Genes: peg.1496 and peg.198
   MetaNetX MNXR151273

36. reac9B6F9B37
   0.140267 UTP + 0.00594512 (S)-S-adenosyl-L-methionine + 0.209101 GTP + 0.129877 CTP + 0.500058 L-alanine + 0.00594512 FAD + 0.333546 L-lysine + 0.438657 L-leucine + 0.0926226 L-histidine + 0.234679 L-asparagine + 0.234679 L-aspartate + 0.0290879 di-trans,octa-cis-undecaprenyl diphosphate + 0.215426 L-proline + 0.00594512 spermidine + 0.00594512 Ca(2+) + 0.246647 L-threonine + 0.00594512 pyridoxal 5'-phosphate + 0.411598 L-valine + 0.00594512 2-demethylmenaquinone-8 + 0.00594512 Mn(2+) + 0.00594512 riboflavin + 0.0143622 dATP + 0.595803 glycine + 0.00913354 dGTP + 0.00913354 dCTP + 0.256013 L-glutamine + 0.0143622 dTTP + 40.1701 ATP + 0.0290879 core oligosaccharide lipid A + 0.00594512 menaquinone-8 + 0.0142006 Dianteisoheptadecanoylphosphatidylglycerol + 0.0142006 Diisoheptadecanoylphosphatidylglycerol + DNA replication + 0.00594512 sulfate + 0.00594512 NADP(+) + 0.0142006 Anteisoheptadecanoylcardiolipin (B. subtilis) + 0.0142006 Isoheptadecanoylcardiolipin (B. subtilis) + 0.0142006 Stearoylcardiolipin (B. subtilis) + 0.00594512 Mg(2+) + 0.00594512 Fe(2+) + 0.00594512 Fe(3+) + 0.00594512 CoA + 0.282551 L-isoleucine + 0.00594512 Zn(2+) + 0.00594512 Cu(2+) + 0.00594512 chloride + 0.0142006 Phosphatidylglycerol dioctadecanoyl + 0.209702 L-serine + 0.0889802 L-cysteine + 0.149341 L-methionine + 0.288275 L-arginine + 0.00594512 ACP + 0.256013 L-glutamate + 0.0551573 L-tryptophan + 0.180562 L-phenylalanine + 0.0290879 Peptidoglycan polymer (n subunits) + 0.134251 L-tyrosine + Protein biosynthesis + RNA transcription + 0.00594512 NAD(+) + 0.00594512 Co(2+) + 0.00594512 K(+) + 34.7965 H2O → BIOMASS + 0.602391 diphosphate + 0.00594512 apo-ACP + 40 ADP + 0.0290879 Peptidoglycan polymer (n-1 subunits) + 39.9941 phosphate  (cytoplasm)

37. mnxr144688c3
   di-trans,octa-cis-undecaprenyl diphosphate + Peptidoglycan polymer (n subunits) ⇌ Peptidoglycan polymer (n-1 subunits) + di-trans-octa-cis-undecaprenyl diphospho-[N-acetyl-alpha-D-glucosaminyl-(1->4)]-N-acetyl-alpha-D-muramoyl-L-alanyl-D-glutamyl-meso-2,6-diaminopimeloyl-D-alanyl-D-alanine  (cytoplasm)
   Genes: peg.590
   MetaNetX MNXR144688

38. mnxr152179c3, EC 6.3.1.2
   ATP + NH4(+) + di-trans-octa-cis-undecaprenyl diphospho-[N-acetyl-alpha-D-glucosaminyl-(1->4)]-N-acetyl-alpha-D-muramoyl-L-alanyl-D-glutamyl-meso-2,6-diaminopimeloyl-D-alanyl-D-alanine → ADP + undecaprenyldiphospho-N-acetyl-(N-acetyl-D-glucosaminyl)muramoyl-L-alanyl-D-glutaminyl-meso-2,6-diaminopimeloyl-D-alanyl-D-alanine + phosphate  (cytoplasm)
   Genes: peg.507
   MetaNetX MNXR152179

39. mnxr134927c3, EC 1.1.1.0
   NADP(+) + 14-methyl-3-hydroxy-pentadecanoyl-ACP ⇌ NADPH + 14-methyl-3-oxo-pentadecanoyl-ACP  (cytoplasm)
   Genes: peg.1001 or peg.554
   MetaNetX MNXR134927

40. mnxr134902c3, EC 1.1.1.0
   NADP(+) + 15-methyl-3-hydroxy-hexa-decanoyl-ACP ⇌ NADPH + 15-methyl-3-oxo-hexa-decanoyl-ACP  (cytoplasm)
   Genes: peg.1001 or peg.554
   MetaNetX MNXR134902

41. mnxr134877c3, EC 1.1.1.0
   NADP(+) + 14-methyl-3-hydroxy-hexa-decanoyl-ACP ⇌ NADPH + 14-methyl-3-oxo-hexa-decanoyl-ACP  (cytoplasm)
   Genes: peg.1001 or peg.554
   MetaNetX MNXR134877

42. mnxr134862c3, EC 4.2.1.0
   6-methyl-3-hydroxy-octanoyl-ACP ⇌ 6-methyl-trans-oct-2-enoyl-ACP + H2O  (cytoplasm)
   Genes: peg.1363
   MetaNetX MNXR134862

43. mnxr134931c3, EC 1.3.1.0
   NADH + 6-methyl-trans-oct-2-enoyl-ACP → 6-methyl-octanoyl-ACP + NAD(+)  (cytoplasm)
   Genes: peg.192
   MetaNetX MNXR134931

44. mnxr134864c3, EC 2.3.1.0
   Malonyl-acyl-carrierprotein- + 6-methyl-octanoyl-ACP → 8-methyl-3-oxo-decanoyl-ACP + CO2 + ACP  (cytoplasm)
   Genes: peg.199 and peg.551
   MetaNetX MNXR134864

45. mnxr134865c3, EC 1.1.1.0
   8-methyl-3-hydroxy-decanoyl-ACP + NADP(+) ⇌ 8-methyl-3-oxo-decanoyl-ACP + NADPH  (cytoplasm)
   Genes: peg.1001 or peg.554
   MetaNetX MNXR134865

46. mnxr134866c3, EC 4.2.1.0
   8-methyl-3-hydroxy-decanoyl-ACP ⇌ 8-methyl-trans-dec-2-enoyl-ACP + H2O  (cytoplasm)
   Genes: peg.1363
   MetaNetX MNXR134866

47. mnxr134932c3, EC 1.3.1.0
   NADH + 8-methyl-trans-dec-2-enoyl-ACP → 8-methyl-decanoyl-ACP + NAD(+)  (cytoplasm)
   Genes: peg.192
   MetaNetX MNXR134932

48. mnxr134868c3, EC 2.3.1.0
   Malonyl-acyl-carrierprotein- + 8-methyl-decanoyl-ACP → CO2 + ACP + 10-methyl-3-oxo-dodecanoyl-ACP  (cytoplasm)
   Genes: peg.199 and peg.551
   MetaNetX MNXR134868

49. mnxr134869c3, EC 1.1.1.0
   NADP(+) + 10-methyl-3-hydroxy-dodecanoyl-ACP ⇌ NADPH + 10-methyl-3-oxo-dodecanoyl-ACP  (cytoplasm)
   Genes: peg.1001 or peg.554
   MetaNetX MNXR134869

50. mnxr134870c3, EC 4.2.1.0
   10-methyl-trans-dodec-2-enoyl-ACP + H2O ⇌ 10-methyl-3-hydroxy-dodecanoyl-ACP  (cytoplasm)
   Genes: peg.1363
   MetaNetX MNXR134870

51. mnxr134874c3, EC 4.2.1.0
   12-methyl-trans-tetra-dec-2-enoyl-ACP + H2O ⇌ 12-methyl-3-hydroxy-tetra-decanoyl-ACP  (cytoplasm)
   Genes: peg.1363
   MetaNetX MNXR134874

52. mnxr134873c3, EC 1.1.1.0
   NADP(+) + 12-methyl-3-hydroxy-tetra-decanoyl-ACP ⇌ NADPH + 12-methyl-3-oxo-tetra-decanoyl-ACP  (cytoplasm)
   Genes: peg.1001 or peg.554
   MetaNetX MNXR134873

53. mnxr134878c3, EC 4.2.1.0
   14-methyl-trans-hexa-dec-2-enoyl-ACP + H2O ⇌ 14-methyl-3-hydroxy-hexa-decanoyl-ACP  (cytoplasm)
   Genes: peg.1363
   MetaNetX MNXR134878

54. mnxr134883c3, EC 4.2.1.0
   5-methyl-3-hydroxy-hexanoyl-ACP ⇌ 5-methyl-trans-hex-2-enoyl-ACP + H2O  (cytoplasm)
   Genes: peg.1363
   MetaNetX MNXR134883

55. mnxr134936c3, EC 1.3.1.0
   NADH + 5-methyl-trans-hex-2-enoyl-ACP → 5-methyl-hexanoyl-ACP + NAD(+)  (cytoplasm)
   Genes: peg.192
   MetaNetX MNXR134936

56. mnxr134885c3, EC 2.3.1.0
   Malonyl-acyl-carrierprotein- + 5-methyl-hexanoyl-ACP → 7-methyl-3-oxo-octanoyl-ACP + CO2 + ACP  (cytoplasm)
   Genes: peg.199 and peg.551
   MetaNetX MNXR134885

57. mnxr134886c3, EC 1.1.1.0
   7-methyl-3-hydroxy-octanoyl-ACP + NADP(+) ⇌ 7-methyl-3-oxo-octanoyl-ACP + NADPH  (cytoplasm)
   Genes: peg.1001 or peg.554
   MetaNetX MNXR134886

58. mnxr134887c3, EC 4.2.1.0
   7-methyl-3-hydroxy-octanoyl-ACP ⇌ 7-methyl-trans-oct-2-enoyl-ACP + H2O  (cytoplasm)
   Genes: peg.1363
   MetaNetX MNXR134887

59. mnxr134937c3, EC 1.3.1.0
   NADH + 7-methyl-trans-oct-2-enoyl-ACP → 7-methyl-octanoyl-ACP + NAD(+)  (cytoplasm)
   Genes: peg.192
   MetaNetX MNXR134937

60. mnxr134889c3, EC 2.3.1.0
   Malonyl-acyl-carrierprotein- + 7-methyl-octanoyl-ACP → 9-methyl-3-oxo-decanoyl-ACP + CO2 + ACP  (cytoplasm)
   Genes: peg.199 and peg.551
   MetaNetX MNXR134889

61. mnxr134890c3, EC 1.1.1.0
   9-methyl-3-hydroxy-decanoyl-ACP + NADP(+) ⇌ 9-methyl-3-oxo-decanoyl-ACP + NADPH  (cytoplasm)
   Genes: peg.1001 or peg.554
   MetaNetX MNXR134890

62. mnxr134891c3, EC 4.2.1.0
   9-methyl-3-hydroxy-decanoyl-ACP ⇌ 9-methyl-trans-dec-2-enoyl-ACP + H2O  (cytoplasm)
   Genes: peg.1363
   MetaNetX MNXR134891

63. mnxr134938c3, EC 1.3.1.0
   NADH + 9-methyl-trans-dec-2-enoyl-ACP → 9-methyl-decanoyl-ACP + NAD(+)  (cytoplasm)
   Genes: peg.192
   MetaNetX MNXR134938

64. mnxr134893c3, EC 2.3.1.0
   Malonyl-acyl-carrierprotein- + 9-methyl-decanoyl-ACP → CO2 + ACP + 11-methyl-3-oxo-dodecanoyl-ACP  (cytoplasm)
   Genes: peg.199 and peg.551
   MetaNetX MNXR134893

65. mnxr134894c3, EC 1.1.1.0
   NADP(+) + 11-methyl-3-hydroxy-dodecanoyl-ACP ⇌ NADPH + 11-methyl-3-oxo-dodecanoyl-ACP  (cytoplasm)
   Genes: peg.1001 or peg.554
   MetaNetX MNXR134894

66. mnxr134895c3, EC 4.2.1.0
   11-methyl-trans-dodec-2-enoyl-ACP + H2O ⇌ 11-methyl-3-hydroxy-dodecanoyl-ACP  (cytoplasm)
   Genes: peg.1363
   MetaNetX MNXR134895

67. mnxr134899c3, EC 4.2.1.0
   13-methyl-trans-tetra-dec-2-enoyl-ACP + H2O ⇌ 13-methyl-3-hydroxy-tetra-decanoyl-ACP  (cytoplasm)
   Genes: peg.1363
   MetaNetX MNXR134899

68. mnxr134898c3, EC 1.1.1.0
   NADP(+) + 13-methyl-3-hydroxy-tetra-decanoyl-ACP ⇌ NADPH + 13-methyl-3-oxo-tetra-decanoyl-ACP  (cytoplasm)
   Genes: peg.1001 or peg.554
   MetaNetX MNXR134898

69. mnxr134903c3, EC 4.2.1.0
   15-methyl-trans-hexa-dec-2-enoyl-ACP + H2O ⇌ 15-methyl-3-hydroxy-hexa-decanoyl-ACP  (cytoplasm)
   Genes: peg.1363
   MetaNetX MNXR134903

70. mnxr134908c3, EC 4.2.1.0
   4-methyl-3-hydroxy-pentanoyl-ACP ⇌ 4-methyl-trans-pent-2-enoyl-ACP + H2O  (cytoplasm)
   Genes: peg.1363
   MetaNetX MNXR134908

71. mnxr134942c3, EC 1.3.1.0
   NADH + 4-methyl-trans-pent-2-enoyl-ACP → 4-methyl-pentanoyl-ACP + NAD(+)  (cytoplasm)
   Genes: peg.192
   MetaNetX MNXR134942

72. mnxr134910c3, EC 2.3.1.0
   Malonyl-acyl-carrierprotein- + 4-methyl-pentanoyl-ACP → 6-methyl-3-oxo-heptanoyl-ACP + CO2 + ACP  (cytoplasm)
   Genes: peg.199 and peg.551
   MetaNetX MNXR134910

73. mnxr134911c3, EC 1.1.1.0
   6-methyl-3-hydroxy-heptanoyl-ACP + NADP(+) ⇌ 6-methyl-3-oxo-heptanoyl-ACP + NADPH  (cytoplasm)
   Genes: peg.1001 or peg.554
   MetaNetX MNXR134911

74. mnxr134912c3, EC 4.2.1.0
   6-methyl-3-hydroxy-heptanoyl-ACP ⇌ 6-methyl-trans-hept-2-enoyl-ACP + H2O  (cytoplasm)
   Genes: peg.1363
   MetaNetX MNXR134912

75. mnxr134943c3, EC 1.3.1.0
   NADH + 6-methyl-trans-hept-2-enoyl-ACP → 6-methyl-heptanoyl-ACP + NAD(+)  (cytoplasm)
   Genes: peg.192
   MetaNetX MNXR134943

76. mnxr134914c3, EC 2.3.1.0
   Malonyl-acyl-carrierprotein- + 6-methyl-heptanoyl-ACP → 8-methyl-3-oxo-nonanoyl-ACP + CO2 + ACP  (cytoplasm)
   Genes: peg.199 and peg.551
   MetaNetX MNXR134914

77. mnxr134915c3, EC 1.1.1.0
   8-methyl-3-hydroxy-nonanoyl-ACP + NADP(+) ⇌ 8-methyl-3-oxo-nonanoyl-ACP + NADPH  (cytoplasm)
   Genes: peg.1001 or peg.554
   MetaNetX MNXR134915

78. mnxr134916c3, EC 4.2.1.0
   8-methyl-3-hydroxy-nonanoyl-ACP ⇌ 8-methyl-trans-non-2-enoyl-ACP + H2O  (cytoplasm)
   Genes: peg.1363
   MetaNetX MNXR134916

79. mnxr134944c3, EC 1.3.1.0
   NADH + 8-methyl-trans-non-2-enoyl-ACP → 8-methyl-nonanoyl-ACP + NAD(+)  (cytoplasm)
   Genes: peg.192
   MetaNetX MNXR134944

80. mnxr134918c3, EC 2.3.1.0
   Malonyl-acyl-carrierprotein- + 8-methyl-nonanoyl-ACP → CO2 + ACP + 10-methyl-3-oxo-undecanoyl-ACP  (cytoplasm)
   Genes: peg.199 and peg.551
   MetaNetX MNXR134918

81. mnxr134919c3, EC 1.1.1.0
   NADP(+) + 10-methyl-3-hydroxy-undecanoyl-ACP ⇌ NADPH + 10-methyl-3-oxo-undecanoyl-ACP  (cytoplasm)
   Genes: peg.1001 or peg.554
   MetaNetX MNXR134919

82. mnxr134920c3, EC 4.2.1.0
   10-methyl-trans-undec-2-enoyl-ACP + H2O ⇌ 10-methyl-3-hydroxy-undecanoyl-ACP  (cytoplasm)
   Genes: peg.1363
   MetaNetX MNXR134920

83. mnxr134924c3, EC 4.2.1.0
   12-methyl-trans-tridec-2-enoyl-ACP + H2O ⇌ 12-methyl-3-hydroxy-tridecanoyl-ACP  (cytoplasm)
   Genes: peg.1363
   MetaNetX MNXR134924

84. mnxr134923c3, EC 1.1.1.0
   NADP(+) + 12-methyl-3-hydroxy-tridecanoyl-ACP ⇌ NADPH + 12-methyl-3-oxo-tridecanoyl-ACP  (cytoplasm)
   Genes: peg.1001 or peg.554
   MetaNetX MNXR134923

85. mnxr134928c3, EC 4.2.1.0
   14-methyl-trans-pentadec-2-enoyl-ACP + H2O ⇌ 14-methyl-3-hydroxy-pentadecanoyl-ACP  (cytoplasm)
   Genes: peg.1363
   MetaNetX MNXR134928

86. mnxr134933c3, EC 1.3.1.0
   NADH + 10-methyl-trans-dodec-2-enoyl-ACP → 10-methyl-dodecanoyl-ACP + NAD(+)  (cytoplasm)
   Genes: peg.192
   MetaNetX MNXR134933

87. mnxr134872c3, EC 2.3.1.0
   Malonyl-acyl-carrierprotein- + 10-methyl-dodecanoyl-ACP → CO2 + ACP + 12-methyl-3-oxo-tetra-decanoyl-ACP  (cytoplasm)
   Genes: peg.199 and peg.551
   MetaNetX MNXR134872

88. mnxr134934c3, EC 1.3.1.0
   NADH + 12-methyl-trans-tetra-dec-2-enoyl-ACP → 12-methyl-tetra-decanoyl-ACP + NAD(+)  (cytoplasm)
   Genes: peg.192
   MetaNetX MNXR134934

89. mnxr134935c3, EC 1.3.1.0
   NADH + 14-methyl-trans-hexa-dec-2-enoyl-ACP → 14-methyl-hexa-decanoyl-ACP + NAD(+)  (cytoplasm)
   Genes: peg.192
   MetaNetX MNXR134935

90. mnxr134939c3, EC 1.3.1.0
   NADH + 11-methyl-trans-dodec-2-enoyl-ACP → 11-methyl-dodecanoyl-ACP + NAD(+)  (cytoplasm)
   Genes: peg.192
   MetaNetX MNXR134939

91. mnxr134897c3, EC 2.3.1.0
   Malonyl-acyl-carrierprotein- + 11-methyl-dodecanoyl-ACP → CO2 + ACP + 13-methyl-3-oxo-tetra-decanoyl-ACP  (cytoplasm)
   Genes: peg.199 and peg.551
   MetaNetX MNXR134897

92. mnxr134940c3, EC 1.3.1.0
   NADH + 13-methyl-trans-tetra-dec-2-enoyl-ACP → 13-methyl-tetra-decanoyl-ACP + NAD(+)  (cytoplasm)
   Genes: peg.192
   MetaNetX MNXR134940

93. mnxr134941c3, EC 1.3.1.0
   NADH + 15-methyl-trans-hexa-dec-2-enoyl-ACP → 15-methyl-hexa-decanoyl-ACP + NAD(+)  (cytoplasm)
   Genes: peg.192
   MetaNetX MNXR134941

94. mnxr134945c3, EC 1.3.1.0
   NADH + 10-methyl-trans-undec-2-enoyl-ACP → 10-methyl-undecanoyl-ACP + NAD(+)  (cytoplasm)
   Genes: peg.192
   MetaNetX MNXR134945

95. mnxr134922c3, EC 2.3.1.0
   Malonyl-acyl-carrierprotein- + 10-methyl-undecanoyl-ACP → CO2 + ACP + 12-methyl-3-oxo-tridecanoyl-ACP  (cytoplasm)
   Genes: peg.199 and peg.551
   MetaNetX MNXR134922

96. mnxr134946c3, EC 1.3.1.0
   NADH + 12-methyl-trans-tridec-2-enoyl-ACP → 12-methyl-tridecanoyl-ACP + NAD(+)  (cytoplasm)
   Genes: peg.192
   MetaNetX MNXR134946

97. mnxr134947c3, EC 1.3.1.0
   NADH + 14-methyl-trans-pentadec-2-enoyl-ACP → 14-methyl-pentadecanoyl-ACP + NAD(+)  (cytoplasm)
   Genes: peg.192
   MetaNetX MNXR134947

98. mnxr134955c3, EC 2.3.1.0
   palmitoyl-[acyl-carrier protein] (OLD) + Malonyl-acyl-carrierprotein- → 3-Oxooctodecanoyl-ACP + CO2 + ACP  (cytoplasm)
   Genes: peg.199 and peg.551
   MetaNetX MNXR134955

99. mnxr134956c3, EC 1.1.1.0
   3-Hydroxyoctodecanoyl-ACP + NADP(+) ⇌ 3-Oxooctodecanoyl-ACP + NADPH  (cytoplasm)
   Genes: peg.1001 or peg.554
   MetaNetX MNXR134956

100. mnxr134957c3, EC 4.2.1.0
   3-Hydroxyoctodecanoyl-ACP ⇌ trans-Octodec-2-enoyl-ACP + H2O  (cytoplasm)
   Genes: peg.1363
   MetaNetX MNXR134957

101. mnxr134959c3, EC 1.3.1.0
   NADH + trans-Octodec-2-enoyl-ACP → Octodecanoyl-ACP + NAD(+)  (cytoplasm)
   Genes: peg.192
   MetaNetX MNXR134959

102. mnxr135089c3, EC 1.2.7.1
   acetyl-CoA + CO2 + a reduced ferredoxin [iron-sulfur] cluster ⇌ an oxidized ferredoxin [iron-sulfur] cluster + pyruvate + CoA  (cytoplasm)
   Genes: peg.1095 and peg.1096 and peg.1097 and peg.1098
   MetaNetX MNXR135089

103. mnxr153299c3, EC 1.4.99.1
   D-alanine + FAD + H(+) + H2O ⇌ FADH2 + pyruvate + NH4(+)  (cytoplasm)
   Genes: peg.932
   MetaNetX MNXR153299

104. mnxr135766c3, EC 2.7.1.107
   1,2 ditetradecanoylglycerol + ATP ⇌ ADP + 1,2-ditetradecanoyl-sn-glycerol 3-phosphate  (cytoplasm)
   Genes: peg.692
   MetaNetX MNXR135766

105. mnxr153303c3, EC 2.7.7.41
   CTP + 1,2-ditetradecanoyl-sn-glycerol 3-phosphate ⇌ diphosphate + CDP-1,2-ditetradecanoylglycerol  (cytoplasm)
   Genes: peg.211
   MetaNetX MNXR153303

106. mnxr135938c3, EC 2.7.8.5
   CMP + Phosphatidylglycerophosphate (ditetradecanoyl, n-C14:0) ⇌ sn-glycerol 3-phosphate + CDP-1,2-ditetradecanoylglycerol  (cytoplasm)
   Genes: peg.1003
   MetaNetX MNXR135938

107. mnxr126823c3, EC 2.3.1.15
   tetradecanoyl-CoA + sn-glycerol 3-phosphate → CoA + 1-tetradecanoyl-sn-glycerol 3-phosphate  (cytoplasm)
   Genes: peg.1496 and peg.198
   Rhea 35731, 35732; MetaNetX MNXR126823

108. mnxr135825c3, EC 2.3.1.15
   sn-glycerol 3-phosphate + Dodecanoyl-ACP → 1-dodecanoyl-sn-glycerol 3-phosphate + ACP  (cytoplasm)
   Genes: peg.1496 and peg.198
   MetaNetX MNXR135825

109. mnxr135826c3, EC 2.3.1.15
   (Z)-tetradec-7-enoyl-[acyl-carrier protein] + sn-glycerol 3-phosphate → ACP + a1-tetradec-7-enoyl-sn-glycerol 3-phosphate  (cytoplasm)
   Genes: peg.1496 and peg.198
   MetaNetX MNXR135826

110. mnxr135827c3, EC 2.3.1.15
   sn-glycerol 3-phosphate + O-(S-hexadecanoylpantetheine-4'-phosphoryl)-L-serine residue → 1-hexadecanoyl-sn-glycerol 3-phosphate + ACP  (cytoplasm)
   Genes: peg.1496 and peg.198
   MetaNetX MNXR135827

111. mnxr135828c3, EC 2.3.1.15
   Hexadecenoyl-ACP + sn-glycerol 3-phosphate → ACP + 1-hexadec-9-enoyl-sn-glycerol 3-phosphate  (cytoplasm)
   Genes: peg.1496 and peg.198
   MetaNetX MNXR135828

112. mnxr135829c3, EC 2.3.1.15
   Octadecanoyl-ACP + sn-glycerol 3-phosphate → 1-octadecanoyl-sn-glycero-3-phosphate + ACP  (cytoplasm)
   Genes: peg.1496 and peg.198
   MetaNetX MNXR135829

113. mnxr136209c3, EC 2.3.1.51
   octadecanoyl-CoA + 1-octadecanoyl-sn-glycero-3-phosphate → CoA + 1,2-dioctadecanoyl-sn-glycerol 3-phosphate  (cytoplasm)
   MetaNetX MNXR136209

114. mnxr135770c3, EC 2.7.1.107
   ATP + 1,2-Diacyl-sn-glycerol (dioctadecanoyl, n-C18:0) ⇌ ADP + 1,2-dioctadecanoyl-sn-glycerol 3-phosphate  (cytoplasm)
   Genes: peg.692
   MetaNetX MNXR135770

115. mnxr153311c3, EC 2.7.7.41
   CTP + 1,2-dioctadecanoyl-sn-glycerol 3-phosphate ⇌ diphosphate + 1,2-dioctadecanoyl-sn-glycero-3-cytidine 5'-diphosphate  (cytoplasm)
   Genes: peg.211
   MetaNetX MNXR153311